Peptidoglycan biosynthesis in Tenacibaculum dicentrarchi
Subsystem of KBase model GCF_001483385.1, a genome-scale metabolic model of Tenacibaculum dicentrarchi. It holds 5 reactions and 3 genes.
The model file names no subsystems; reactions are grouped by the subsystem or pathway that their identifiers have in BiGG, VMH, KEGG or MetaCyc, so a group may be only a fragment of its pathway.

1. Undecaprenyl-diphosphate phosphohydrolase (rxn03901_c0), EC 3.6.1.27
   H2O + Bactoprenyl diphosphate -> Phosphate + 2 H+ + Undecaprenylphosphate  (cytosol)
   Genes: AUW17_RS01505

2. UDPMurAc(oyl-L-Ala-D-gamma-Glu-L-Lys-D-Ala-D-Ala):undecaprenyl-phosphate phospho-N-acetylmuramoyl-pentapeptide-transferase (rxn03903_c0), EC 2.7.8.13
   Undecaprenylphosphate + UDPMurAc(oyl-L-Ala-D-gamma-Glu-L-Lys-D-Ala-D-Ala) <-> UMP + MurAc(oyl-L-Ala-D-gamma-Glu-L-Lys-D-Ala-D-Ala)-diphospho- undecaprenol  (cytosol)
   Genes: AUW17_RS01355

3. UDP-N-acetylmuramoyl-L-alanyl-gamma-D-glutamyl-meso-2,6-diaminopimeloyl-D-alanyl-D-alanine:undecaprenyl-phosphate phospho-N-acetylmuramoyl-pentapeptide-transferase (rxn03904_c0), EC 2.7.8.13
   Undecaprenylphosphate + UDP-N-acetylmuramoyl-L-alanyl-D-glutamyl-6-carboxy-L-lysyl-D-alanyl- D-alanine <-> UMP + Undecaprenyl-diphospho-N-acetylmuramoyl-L-alanyl-D-glutamyl-meso-2-6-diaminopimeloyl-D-alanyl-D-alanine  (cytosol)
   Genes: AUW17_RS01355

4. UDP-N-acetyl-D-glucosamine:undecaprenyl-diphospho-N-acetylmuramoyl-L-alanyl-gamma-D-glutamyl-meso-2,6-diaminopimeloyl-D-alanyl-D-alanine 4-beta-N-acetylglucosaminlytransferase (rxn03408_c0), EC 2.4.1.227
   UDP-N-acetylglucosamine + Undecaprenyl-diphospho-N-acetylmuramoyl-L-alanyl-D-glutamyl-meso-2-6-diaminopimeloyl-D-alanyl-D-alanine <-> UDP + Undecaprenyl-diphospho-N-acetylmuramoyl--N-acetylglucosamine-L-ala-D-glu-meso-2-6-diaminopimeloyl-D-ala-D-ala  (cytosol)
   Genes: AUW17_RS01370

5. UDP-N-acetyl-D-glucosamine:N-acetyl-alpha-D-muramyl(oyl-L-Ala-gamma-D-Glu-L-Lys-D-Ala-D-Ala)-diphosphoundecaprenol 4-beta-N-acetylglucosaminlytransferase (rxn03933_c0), EC 2.4.1.227
   UDP-N-acetylglucosamine + MurAc(oyl-L-Ala-D-gamma-Glu-L-Lys-D-Ala-D-Ala)-diphospho- undecaprenol <-> UDP + Undecaprenyl-diphospho-N-acetylmuramoyl-(N-acetylglucosamine)-L-alanyl-gamma-D-glutamyl-L-lysyl-D-alanyl-D-alanine  (cytosol)
   Genes: AUW17_RS01370